bin22.mdl (vicru93/Community-scale-metabolic-modelling-in-AD), a genome-scale metabolic model of an organism or community that the file does not name: subsystems with one or two reactions
The model file names no subsystems; reactions are grouped by the subsystem or pathway that their identifiers have in BiGG, VMH, KEGG or MetaCyc, so a group may be only a fragment of its pathway.

Biosynthesis of siderophore group nonribosomal peptides
1. Isochorismate pyruvate-hydrolase (rxn02177_c0), EC 3.3.2.1
   H2O + Isochorismate -> Pyruvate + 2,3-Dihydroxy-2,3-dihydrobenzoate  (cytosol)
   Genes: bin22.fa_assembly.RAST.CDS.1659_mRNA and bin22.fa_assembly.RAST.CDS.1659

Benzoate degradation
1. (S)-3-Hydroxybutanoyl-CoA:NADP+ oxidoreductase (rxn01452_c0), EC 1.1.1.157
   NADPH + H+ + Acetoacetyl-CoA -> NADP + (S)-3-Hydroxybutyryl-CoA  (cytosol)
   Genes: bin22.fa_assembly.RAST.CDS.1972 and bin22.fa_assembly.RAST.CDS.1972_mRNA

Amino Acid Metabolism
1. aminopeptidase (rxn12637_c0), EC 3.4.13.18
   H2O + gly-asp-L <-> Glycine + L-Aspartate  (cytosol)
   Genes: (bin22.fa_assembly.RAST.CDS.1901_mRNA and bin22.fa_assembly.RAST.CDS.906_mRNA and bin22.fa_assembly.RAST.CDS.906 and bin22.fa_assembly.RAST.CDS.1901) or (bin22.fa_assembly.RAST.CDS.40 and bin22.fa_assembly.RAST.CDS.40_mRNA)
2. methionyl aminopeptidase (rxn12634_c0)
   H2O + gly-glu-L <-> L-Glutamate + Glycine  (cytosol)
   Genes: (bin22.fa_assembly.RAST.CDS.1901_mRNA and bin22.fa_assembly.RAST.CDS.906_mRNA and bin22.fa_assembly.RAST.CDS.906 and bin22.fa_assembly.RAST.CDS.1901) or (bin22.fa_assembly.RAST.CDS.40 and bin22.fa_assembly.RAST.CDS.40_mRNA)

Methane metabolism
1. ATP:D-fructose-6-phosphate 1-phosphotransferase (rxn00545_c0), EC 2.7.1.11
   ATP + D-fructose-6-phosphate -> ADP + H+ + D-fructose-1,6-bisphosphate  (cytosol)
   Genes: bin22.fa_assembly.RAST.CDS.1631 and bin22.fa_assembly.RAST.CDS.214 and bin22.fa_assembly.RAST.CDS.214_mRNA and bin22.fa_assembly.RAST.CDS.1631_mRNA
2. D-fructose-1,6-bisphosphate D-glyceraldehyde-3-phosphate-lyase (glycerone-phosphate-forming) (rxn00786_c0), EC 4.1.2.13
   D-fructose-1,6-bisphosphate <-> Glycerone-phosphate + Glyceraldehyde3-phosphate  (cytosol)
   Genes: bin22.fa_assembly.RAST.CDS.1513 and bin22.fa_assembly.RAST.CDS.1513_mRNA and bin22.fa_assembly.RAST.CDS.1345 and bin22.fa_assembly.RAST.CDS.1345_mRNA

(aminomethyl)phosphonate degradation
1. diphosphate phosphohydrolase (rxn00001_c0), EC 3.6.1.1
   H2O + PPi -> 2 Phosphate + H+  (cytosol)
   Genes: bin22.fa_assembly.RAST.CDS.1533 and bin22.fa_assembly.RAST.CDS.1533_mRNA

D-arabinose degradation II
1. D-arabinose aldose-ketose-isomerase (rxn01152_c0), EC 5.3.1.3
   D-Arabinose <-> D-Ribulose  (cytosol)
   Genes: bin22.fa_assembly.RAST.CDS.1034

Cysteine Metabolism
1. O3-acetyl-L-serine:thiosulfate 2-amino-2-carboxyethyltransferase (reducing, L-cysteine-forming) (rxn05733_c0), EC 2.5.1.47, 2.5.1.49
   H2S2O3 + O-Acetyl-L-serine + trdrd -> Acetate + H+ + Sulfite + L-Cysteine + trdox  (cytosol)
   Genes: bin22.fa_assembly.RAST.CDS.255_mRNA and bin22.fa_assembly.RAST.CDS.255 and bin22.fa_assembly.RAST.CDS.570_mRNA and bin22.fa_assembly.RAST.CDS.570 and bin22.fa_assembly.RAST.CDS.433 and bin22.fa_assembly.RAST.CDS.185_mRNA and bin22.fa_assembly.RAST.CDS.185 and bin22.fa_assembly.RAST.CDS.433_mRNA
2. Adenosine 3',5'-bisphosphate 3'-phosphohydrolase (rxn00137_c0), EC 3.1.3.7
   H2O + Adenosine 3-5-bisphosphate -> Phosphate + AMP  (cytosol)

Taurine and hypotaurine metabolism
1. ATP:acetate phosphotransferase (rxn00225_c0), EC 2.7.2.1, 2.7.2.15
   ATP + Acetate <-> ADP + Acetylphosphate  (cytosol)
   Genes: bin22.fa_assembly.RAST.CDS.667 and bin22.fa_assembly.RAST.CDS.755 and bin22.fa_assembly.RAST.CDS.667_mRNA and bin22.fa_assembly.RAST.CDS.755_mRNA
2. acetyl-CoA:phosphate acetyltransferase (rxn00173_c0), EC 2.3.1.8
   Phosphate + Acetyl-CoA -> CoA + Acetylphosphate  (cytosol)

Selenoamino acid metabolism
1. ATP:L-selenomethione S-adenosyltransferase (rxn03264_c0), EC 2.5.1.6
   H2O + ATP + Selenomethionine -> Phosphate + PPi + H+ + Se-Adenosylselenomethionine  (cytosol)
   Genes: bin22.fa_assembly.RAST.CDS.1896_mRNA and bin22.fa_assembly.RAST.CDS.223_mRNA and bin22.fa_assembly.RAST.CDS.1896 and bin22.fa_assembly.RAST.CDS.223

poly(ribitol phosphate) wall teichoic acid biosynthesis I (B. subtilis)
1. UDP-N-acetyl-D-mannosamine:N-acetyl-beta-D-glucosaminyldiphosphoundecaprenol beta-1,4-N-acetylmannosaminyltransferase (rxn03852_c0), EC 2.4.1.187
   UDP-N-acetyl-D-mannosamine + Undecaprenyl diphospho N-acetyl-glucosamine <-> UDP + N-Acetyl-beta-D-mannosaminyl-1,4-N-acetyl-D- glucosaminyldiphosphoundecaprenol  (cytosol)
   Genes: bin22.fa_assembly.RAST.CDS.1094 and bin22.fa_assembly.RAST.CDS.1094_mRNA

Teichoic acid biosynthesis
1. trans-hexaprenyltranstransferase (rxn03891_c0), EC 2.5.1.-, 2.5.1.30
   Isopentenyldiphosphate + all-trans-Hexaprenyl diphosphate -> PPi + H+ + all-trans-Heptaprenyl diphosphate  (cytosol)
   Genes: bin22.fa_assembly.RAST.CDS.2089_mRNA and bin22.fa_assembly.RAST.CDS.2089

Carbon fixation in photosynthetic organisms
1. Sedoheptulose 1,7-bisphosphate D-glyceraldehyde-3-phosphate-lyase (rxn01334_c0), EC 4.1.2.-, 4.1.2.13
   Sedoheptulose 1,7-bisphosphate <-> Glycerone-phosphate + D-Erythrose4-phosphate  (cytosol)
   Genes: bin22.fa_assembly.RAST.CDS.1513 and bin22.fa_assembly.RAST.CDS.1513_mRNA and bin22.fa_assembly.RAST.CDS.1345 and bin22.fa_assembly.RAST.CDS.1345_mRNA
2. D-Fructose 6-phosphate:D-glyceraldehyde-3-phosphate glycolaldehyde transferase (rxn00785_c0), EC 2.2.1.1
   D-fructose-6-phosphate + Glyceraldehyde3-phosphate <-> D-Xylulose5-phosphate + D-Erythrose4-phosphate  (cytosol)
   Genes: (bin22.fa_assembly.RAST.CDS.1295_mRNA and bin22.fa_assembly.RAST.CDS.1295) or (bin22.fa_assembly.RAST.CDS.305 and bin22.fa_assembly.RAST.CDS.332 and bin22.fa_assembly.RAST.CDS.332_mRNA and bin22.fa_assembly.RAST.CDS.1164 and bin22.fa_assembly.RAST.CDS.1164_mRNA and bin22.fa_assembly.RAST.CDS.305_mRNA and bin22.fa_assembly.RAST.CDS.782_mRNA and bin22.fa_assembly.RAST.CDS.782) or (bin22.fa_assembly.RAST.CDS.1165 and bin22.fa_assembly.RAST.CDS.306_mRNA and bin22.fa_assembly.RAST.CDS.1401 and bin22.fa_assembly.RAST.CDS.1401_mRNA and bin22.fa_assembly.RAST.CDS.333_mRNA and bin22.fa_assembly.RAST.CDS.783 and bin22.fa_assembly.RAST.CDS.783_mRNA and bin22.fa_assembly.RAST.CDS.1165_mRNA and bin22.fa_assembly.RAST.CDS.306 and bin22.fa_assembly.RAST.CDS.333)

Peptidoglycan Metabolism
1. Undecaprenyl-diphospho-N-acetylmuramoyl-(N-acetylglucosamine)- (rxn03406_c0), EC 6.3.1.2
   ATP + NH3 + Undecaprenyl-diphospho-N-acetylmuramoyl-(N-acetylglucosamine)-L-alanyl-D-glutamyl-L-lysyl-D-alanyl-D-alanine -> ADP + Phosphate + H+ + Undecaprenyl-diphospho-N-acetylmuramoyl-(N-acetylglucosamine)-L-alanyl-D-glutaminyl-L-lysyl-D-alanyl-D-alanine  (cytosol)
   Genes: bin22.fa_assembly.RAST.CDS.1126 and bin22.fa_assembly.RAST.CDS.1126_mRNA

Aminobenzoate degradation
1. Acylamide aminohydrolase (rxn03869_c0), EC 3.5.1.4
   H2O + Benzamide -> NH3 + Benzoate  (cytosol)
   Genes: bin22.fa_assembly.RAST.CDS.2079
2. 4-Nitrophenyl phosphate phosphohydrolase (rxn02166_c0), EC 3.1.3.1, 3.1.3.2, 3.1.3.41
   H2O + 4-Nitrophenyl phosphate -> Phosphate + PNP  (cytosol)
   Genes: bin22.fa_assembly.RAST.CDS.490 and bin22.fa_assembly.RAST.CDS.1536_mRNA and bin22.fa_assembly.RAST.CDS.1536 and bin22.fa_assembly.RAST.CDS.490_mRNA

Murein Biosynthesis
1. murein D,D-carboxypeptidase (murein5p4p) (periplasm) (rxn08893_c0), EC 3.4.16.4
   H2O + two linked disacharide pentapeptide and tetrapeptide murein units (uncrosslinked, middle of chain) <-> D-Alanine + two linked disacharide tetrapeptide murein units (uncrosslinked, middle of chain)  (cytosol)
   Genes: bin22.fa_assembly.RAST.CDS.383 and bin22.fa_assembly.RAST.CDS.383_mRNA and bin22.fa_assembly.RAST.CDS.399_mRNA and bin22.fa_assembly.RAST.CDS.822_mRNA and bin22.fa_assembly.RAST.CDS.399 and bin22.fa_assembly.RAST.CDS.822
2. murein D,D-carboxypeptidase (murein5px4p) (periplasm) (rxn08890_c0), EC 3.4.16.4
   H2O + two disacharide linked murein units, pentapeptide crosslinked tetrapeptide (A2pm->D-ala) (middle of chain) <-> D-Alanine + two disacharide linked murein units, tetrapeptide corsslinked tetrapeptide (A2pm->D-ala) (middle of chain)  (cytosol)
   Genes: bin22.fa_assembly.RAST.CDS.383 and bin22.fa_assembly.RAST.CDS.383_mRNA and bin22.fa_assembly.RAST.CDS.399_mRNA and bin22.fa_assembly.RAST.CDS.822_mRNA and bin22.fa_assembly.RAST.CDS.399 and bin22.fa_assembly.RAST.CDS.822

Biotin metabolism
1. Biotin:CoA ligase (AMP-forming) (rxn00792_c0), EC 6.3.4.11, 6.3.4.9, 6.2.1.11, 6.3.4.15, 6.3.4.10
   ATP + BIOT -> PPi + Biotinyl-5-AMP  (cytosol)
   Genes: bin22.fa_assembly.RAST.CDS.951
2. Biotinyl-5'-AMP:apo-[carboxylase] ligase (AMP-forming) (rxn06864_c0), EC 6.3.4.10, 6.3.4.11, 6.3.4.9, 6.3.4.15
   Biotinyl-5-AMP + Apo-[carboxylase] <-> AMP + H+ + Holo-[carboxylase]  (cytosol)
   Genes: bin22.fa_assembly.RAST.CDS.951

superoxide radicals degradation
1. Superoxide:superoxide oxidoreductase (rxn00206_c0), EC 1.15.1.1
   O2 + H2O2 -> 2 H+ + 2 O2-  (cytosol)
   Genes: bin22.fa_assembly.RAST.CDS.1245 and bin22.fa_assembly.RAST.CDS.1245_mRNA

Citric Acid Cycle
1. fumarate reductase (rxn08527_c0), EC 1.3.99.1
   Fumarate + Menaquinol 8 <-> Succinate + Menaquinone 8  (cytosol)
   Genes: bin22.fa_assembly.RAST.CDS.1975_mRNA and bin22.fa_assembly.RAST.CDS.1975
2. fumarate reductase (rxn08528_c0), EC 1.3.99.1
   Fumarate + 2-Demethylmenaquinol 8 <-> Succinate + 2-Demethylmenaquinone 8  (cytosol)
   Genes: bin22.fa_assembly.RAST.CDS.1975_mRNA and bin22.fa_assembly.RAST.CDS.1975

rubber biosynthesis
1. Farnesyl diphosphate:Isopentenyl diphosphate farnesyl cistransferase (rxn03843_c0), EC 2.5.1.-
   Isopentenyldiphosphate + Farnesyldiphosphate -> PPi + H+ + trans,trans,cis-Geranylgeranyl diphosphate  (cytosol)
   Genes: bin22.fa_assembly.RAST.CDS.1840_mRNA and bin22.fa_assembly.RAST.CDS.1840

Butanoate metabolism
1. rxn02527 (rxn02527_c0), EC 1.1.1.-
   NADH + H+ + Butanal -> NAD + n-Butanol  (cytosol)
   Genes: bin22.fa_assembly.RAST.CDS.1922 and bin22.fa_assembly.RAST.CDS.1922_mRNA
2. Acetoacetate:CoA ligase (AMP-forming) (rxn00988_c0), EC 6.2.1.16
   ATP + CoA + Acetoacetate -> PPi + AMP + H+ + Acetoacetyl-CoA  (cytosol)
   Genes: bin22.fa_assembly.RAST.CDS.28_mRNA and bin22.fa_assembly.RAST.CDS.28 and bin22.fa_assembly.RAST.CDS.649_mRNA and bin22.fa_assembly.RAST.CDS.649

Glutathione metabolism
1. glutathione gamma-glutamylaminopeptidase (rxn00350_c0), EC 2.3.2.2, 3.4.19.13
   H2O + GSH -> L-Glutamate + Cys-Gly  (cytosol)
2. L-cysteinylglycine dipeptidase (rxn00650_c0), EC 3.4.13.-, 3.4.11.2, 3.4.11.1, 3.4.11.23, 3.4.13.18
   H2O + Cys-Gly <-> Glycine + L-Cysteine  (cytosol)
   Genes: bin22.fa_assembly.RAST.CDS.40 and bin22.fa_assembly.RAST.CDS.40_mRNA

D-Alanine metabolism
1. alanine racemase (rxn00283_c0), EC 5.1.1.1
   L-Alanine <-> D-Alanine  (cytosol)
   Genes: bin22.fa_assembly.RAST.CDS.1238 and bin22.fa_assembly.RAST.CDS.1238_mRNA
2. D-AlanineD-Alanine ligase (ADP-forming) (rxn00851_c0), EC 6.3.2.4
   ATP + 2 D-Alanine -> ADP + Phosphate + H+ + Ala-Ala  (cytosol)

aerobic respiration I (cytochrome c)
1. dihydronicotinamide adenine dinucleotide-coenzyme Q reductase (rxn08975_c0), EC 1.6.5.9, 1.6.5.3, 1.6.5.2
   NADH + H+ + Ubiquinone-8 -> NAD + Ubiquinol-8  (cytosol)
   Genes: bin22.fa_assembly.RAST.CDS.1120_mRNA and bin22.fa_assembly.RAST.CDS.2044 and bin22.fa_assembly.RAST.CDS.1120 and bin22.fa_assembly.RAST.CDS.2149 and bin22.fa_assembly.RAST.CDS.2149_mRNA
2. fumarate reductase complex (i.e. FRD, involved in anaerobic respiration, repressed in aerobic respiration) (rxn09272_c0), EC 1.3.99.1, 1.3.5.1
   Succinate + Ubiquinone-8 -> Fumarate + Ubiquinol-8  (cytosol)
   Genes: bin22.fa_assembly.RAST.CDS.1975_mRNA and bin22.fa_assembly.RAST.CDS.1975

Vitamin B6 metabolism
1. O-Phospho-4-hydroxy-L-threonine phospho-lyase (adding water) (rxn03446_c0), EC 4.2.3.1
   H2O + 4-(Phosphonooxy)-threonine -> Phosphate + 4-Hydroxy-L-threonine  (cytosol)
   Genes: bin22.fa_assembly.RAST.CDS.2065 and bin22.fa_assembly.RAST.CDS.2065_mRNA
2. Pyridoxal 5-phosphate synthase (rxn05144_c0)
   L-Glutamine + Glyceraldehyde3-phosphate + D-Ribulose5-phosphate -> 3 H2O + Phosphate + Pyridoxal phosphate + L-Glutamate + H+  (cytosol)
   Genes: bin22.fa_assembly.RAST.CDS.1240_mRNA and bin22.fa_assembly.RAST.CDS.1240

Pyruvate metabolism
1. Acetyl phosphate phosphohydrolase (rxn00227_c0), EC 3.6.1.7
   H2O + Acetylphosphate -> Phosphate + Acetate + H+  (cytosol)
   Genes: bin22.fa_assembly.RAST.CDS.54
2. Acetyl-CoA:formate C-acetyltransferase (rxn00157_c0), EC 2.3.1.54
   CoA + Pyruvate -> Acetyl-CoA + Formate  (cytosol)
   Genes: bin22.fa_assembly.RAST.CDS.1495_mRNA and bin22.fa_assembly.RAST.CDS.994_mRNA and bin22.fa_assembly.RAST.CDS.1639 and bin22.fa_assembly.RAST.CDS.199_mRNA and bin22.fa_assembly.RAST.CDS.1185_mRNA and bin22.fa_assembly.RAST.CDS.199 and bin22.fa_assembly.RAST.CDS.994 and bin22.fa_assembly.RAST.CDS.1639_mRNA and bin22.fa_assembly.RAST.CDS.1495 and bin22.fa_assembly.RAST.CDS.1185

Starch and sucrose metabolism
1. cellobiose glucohydrolase (rxn00222_c0), EC 3.2.1.74, 3.2.1.21
   H2O + CELB -> 2 D-Glucose  (cytosol)
   Genes: bin22.fa_assembly.RAST.CDS.751 and bin22.fa_assembly.RAST.CDS.751_mRNA

ophiobolin F biosynthesis
1. geranylgeranyl-diphosphate:isopentenyl-diphosphate transtransferase (rxn05287_c0), EC 2.5.1.81
   Isopentenyldiphosphate + Geranylgeranyl diphosphate -> PPi + H+ + pendp  (cytosol)
   Genes: bin22.fa_assembly.RAST.CDS.2089_mRNA and bin22.fa_assembly.RAST.CDS.2089

Sulfur metabolism
1. adenosine 3',5'-bisphosphate,sulfite:oxidized-thioredoxin oxidoreductase (3'-phosphoadenosine-5'-phosphosulfate -forming) (rxn05239_c0), EC 1.8.4.8
   3-phosphoadenylylsulfate + trdrd -> Adenosine 3-5-bisphosphate + H+ + Sulfite + trdox  (cytosol)
   Genes: bin22.fa_assembly.RAST.CDS.468

Glycerolipid metabolism
1. ATP:glycerol 3-phosphotransferase (rxn00615_c0), EC 2.7.1.30
   ATP + Glycerol -> ADP + H+ + Glycerol-3-phosphate  (cytosol)
   Genes: bin22.fa_assembly.RAST.CDS.1280_mRNA and bin22.fa_assembly.RAST.CDS.1280 and bin22.fa_assembly.RAST.CDS.1678_mRNA and bin22.fa_assembly.RAST.CDS.795_mRNA and bin22.fa_assembly.RAST.CDS.795 and bin22.fa_assembly.RAST.CDS.1678
2. Glycerol:NAD+ oxidoreductase (rxn00763_c0), EC 1.1.1.1, 1.1.1.72, 1.1.1.-, 1.1.1.21
   NAD + Glycerol <-> NADH + H+ + D-Glyceraldehyde  (cytosol)
   Genes: bin22.fa_assembly.RAST.CDS.1644 and bin22.fa_assembly.RAST.CDS.1644_mRNA

long-chain fatty acid activation
1. acyl-coenzyme A ligase (rxn09449_c0), EC 6.2.1.3
   ATP + CoA + ocdca -> PPi + AMP + H+ + strcoa  (cytosol)
   Genes: bin22.fa_assembly.RAST.CDS.28_mRNA and bin22.fa_assembly.RAST.CDS.28 and bin22.fa_assembly.RAST.CDS.649_mRNA and bin22.fa_assembly.RAST.CDS.649
2. acyl-coenzyme A ligase (rxn05736_c0), EC 6.2.1.3
   ATP + CoA + Myristic acid -> PPi + AMP + H+ + Myristoyl-CoA  (cytosol)
   Genes: bin22.fa_assembly.RAST.CDS.28_mRNA and bin22.fa_assembly.RAST.CDS.28 and bin22.fa_assembly.RAST.CDS.649_mRNA and bin22.fa_assembly.RAST.CDS.649

Carbon fixation pathways in prokaryotes
1. Succinate:(acceptor) oxidoreductase (rxn00288_c0), EC 1.3.99.1
   FAD + Succinate + H+ -> Fumarate + FADH2  (cytosol)
   Genes: bin22.fa_assembly.RAST.CDS.1975_mRNA and bin22.fa_assembly.RAST.CDS.1975

Styrene degradation
1. AMID5 (rxn03839_c0), EC 3.5.1.4
   H2O + Acrylamide -> NH3 + Acrylate  (cytosol)
   Genes: bin22.fa_assembly.RAST.CDS.2079

Nucleotide Metabolism
1. adenylate kinase (Inorganic triphosphate) (rxn10052_c0)
   AMP + Triphosphate <-> ADP + PPi  (cytosol)
   Genes: bin22.fa_assembly.RAST.CDS.1902_mRNA and bin22.fa_assembly.RAST.CDS.905 and bin22.fa_assembly.RAST.CDS.905_mRNA and bin22.fa_assembly.RAST.CDS.1902

Other Amino Acid Metabolism
1. Acetamide amidohydrolase (rxn00231_c0), EC 3.5.1.4
   H2O + Acetamide -> NH3 + Acetate  (cytosol)
   Genes: bin22.fa_assembly.RAST.CDS.2079

9-decynoate biosynthesis
1. acyl-[acyl-carrier-protein] synthetase  (n-C10:0) (rxn08021_c0), EC 6.2.1.20
   ATP + Decanoate + ACP -> PPi + AMP + H+ + Decanoyl-ACP  (cytosol)
   Genes: bin22.fa_assembly.RAST.CDS.1546_mRNA and bin22.fa_assembly.RAST.CDS.1546

Tryptophan metabolism
1. Indole-3-acetamide amidohydrolase (rxn02222_c0), EC 3.5.1.4
   H2O + Indole-3-acetamide -> NH3 + Indoleacetate  (cytosol)
   Genes: bin22.fa_assembly.RAST.CDS.2079
2. rxn02989 (rxn02989_c0)
   2-Amino-3-carboxymuconate semialdehyde -> H2O + Quinolinate  (cytosol)

sedoheptulose bisphosphate bypass
1. ATP:Sedoheptulose 7-phosphate 1-phosphotransferase (rxn01343_c0), EC 2.7.1.11
   ATP + Sedoheptulose7-phosphate -> ADP + H+ + Sedoheptulose 1,7-bisphosphate  (cytosol)
   Genes: bin22.fa_assembly.RAST.CDS.1631 and bin22.fa_assembly.RAST.CDS.214 and bin22.fa_assembly.RAST.CDS.214_mRNA and bin22.fa_assembly.RAST.CDS.1631_mRNA

pentose phosphate pathway (oxidative branch) I
1. D-glucose-6-phosphate:NADP+ 1-oxidoreductase (rxn00604_c0), EC 1.1.1.49, 1.1.1.363
   NADP + D-glucose-6-phosphate -> NADPH + H+ + 6-phospho-D-glucono-1-5-lactone  (cytosol)
   Genes: bin22.fa_assembly.RAST.CDS.1852 and bin22.fa_assembly.RAST.CDS.1852_mRNA

Transport, periplasmatic
1. cellobiose transport via PEP:Pyr PTS (rxn05518_c0)
   Phosphoenolpyruvate [cytosol] + CELB [extracellular space] <-> Pyruvate [cytosol] + cellobiose 6-phoshate [cytosol]
   Genes: bin22.fa_assembly.RAST.CDS.809

Fatty acid activation
1. fatty-acid--CoA ligase (octadecenoate) (rxn09448_c0)
   ATP + CoA + octadecenoate -> PPi + AMP + Octadecenoyl-CoA  (cytosol)
   Genes: bin22.fa_assembly.RAST.CDS.28_mRNA and bin22.fa_assembly.RAST.CDS.28 and bin22.fa_assembly.RAST.CDS.649_mRNA and bin22.fa_assembly.RAST.CDS.649

Nucleotide Salvage Pathway
1. Nucleoside triphosphate pyrophosphorylase (dttp) (rxn09014_c0), EC 3.6.1.-
   H2O + TTP -> PPi + 2 H+ + dTMP  (cytosol)
   Genes: bin22.fa_assembly.RAST.CDS.2067 and bin22.fa_assembly.RAST.CDS.2067_mRNA
2. ATP aminohydrolase (rxn00064_c0), EC 3.5.4.18
   H2O + ATP + H+ -> NH3 + ITP  (cytosol)

Xylene degradation
1. propanal:NAD+ oxidoreductase (CoA-acylating) (rxn09944_c0), EC 1.2.1.-, 1.2.1.87
   NAD + CoA + Propanal <-> NADH + H+ + Propionyl-CoA  (cytosol)
   Genes: bin22.fa_assembly.RAST.CDS.1143_mRNA and bin22.fa_assembly.RAST.CDS.2004 and bin22.fa_assembly.RAST.CDS.2004_mRNA and bin22.fa_assembly.RAST.CDS.1143

cytidylyl molybdenum cofactor biosynthesis
1. molybdenum cofactor cytidylyltransferase (rxn26361_c0), EC 2.7.7.76
   CTP + Mo-molybdopterin <-> PPi + MCD  (cytosol)
   Genes: bin22.fa_assembly.RAST.CDS.113

S-methyl-5'-thioadenosine degradation III
1. S-methyl-5'-thioadenosine amidohydrolase (rxn16503_c0), EC 3.5.4.31
   H2O + H+ + 5-Methylthioadenosine <-> NH3 + 5'-Deoxy-5'-methylthioinosine  (cytosol)
   Genes: bin22.fa_assembly.RAST.CDS.1207 or bin22.fa_assembly.RAST.CDS.1207

superpathway of branched chain amino acid biosynthesis
1. (R)-2,3-Dihydroxy-3-methylbutanoate:NADP+ oxidoreductase (isomerizing) (rxn15466_c0), EC 1.1.1.86
   NADP + (2R)-2,3-dihydroxy-3-methylbutanoate <-> NADPH + H+ + (2S)-2-hydroxy-2-methyl-3-oxobutanoate  (cytosol)
   Genes: bin22.fa_assembly.RAST.CDS.1429_mRNA and bin22.fa_assembly.RAST.CDS.1429

PEP-dependent transporter
1. D-sorbitol transport via PEP:Pyr PTS (periplasm) (rxn09242_c0)
   Phosphoenolpyruvate [cytosol] + Sorbitol [extracellular space] -> Pyruvate [cytosol] + D-mannitol-1-phosphate [cytosol]
   Genes: bin22.fa_assembly.RAST.CDS.201_mRNA and bin22.fa_assembly.RAST.CDS.201 and bin22.fa_assembly.RAST.CDS.202

ATP biosynthesis
1. F(1)-ATPase (rxn08173_c0), EC 7.1.2.2, 3.6.3.14
   ADP [cytosol] + Phosphate [cytosol] + 4 H+ [extracellular space] <-> H2O [cytosol] + ATP [cytosol] + 3 H+ [cytosol]
   Genes: bin22.fa_assembly.RAST.CDS.1325_mRNA and bin22.fa_assembly.RAST.CDS.1325 and bin22.fa_assembly.RAST.CDS.1326_mRNA and bin22.fa_assembly.RAST.CDS.1239 and bin22.fa_assembly.RAST.CDS.1326 and bin22.fa_assembly.RAST.CDS.1239_mRNA

UDP-N-acetyl-beta-L-fucosamine biosynthesis
1. UDP-2-acetamido-2,6-dideoxy-beta-L-talose 2-epimerase (rxn40418_c0), EC 5.1.3.28
   UDP-2-acetamido-2,6-dideoxy-beta-L-talose <-> UDP-2-acetamido-2,6-dideoxy-L-galactose(2-)  (cytosol)
   Genes: bin22.fa_assembly.RAST.CDS.188 and bin22.fa_assembly.RAST.CDS.188_mRNA

thioredoxin pathway
1. NADPH-thioredoxin reductase (rxn27318_c0), EC 1.8.1.9
   NADP + Red-Thioredoxin <-> NADPH + H+ + Ox-Thioredoxin  (cytosol)
   Genes: bin22.fa_assembly.RAST.CDS.657 and bin22.fa_assembly.RAST.CDS.595_mRNA and bin22.fa_assembly.RAST.CDS.657_mRNA and bin22.fa_assembly.RAST.CDS.595

thiazole component of thiamine diphosphate biosynthesis I
1. cysteine:[ThiI sulfur-carrier protein]-L-cysteine sulfurtransferase desulfurase (rxn45692_c0)
   L-Cysteine + Sulfur-Carrier-Proteins-ThiI -> L-Alanine + C15812  (cytosol)
   Genes: bin22.fa_assembly.RAST.CDS.2109 and bin22.fa_assembly.RAST.CDS.144_mRNA and bin22.fa_assembly.RAST.CDS.144 and bin22.fa_assembly.RAST.CDS.1571 and bin22.fa_assembly.RAST.CDS.1571_mRNA

Transport, Mitochondrial
1. H2Ot5 (rxn05319_c0)
   H2O [extracellular space] <-> H2O [cytosol]
2. CoA transporter (rxn10832_c0)
   CoA [extracellular space] -> CoA [cytosol]

Lysine degradation
1. 6-Amino-2-oxohexanoate cyclation (rxn02916_c0)
   2-Oxo-6-aminocaproate -> H2O + H+ + delta1-Piperideine-2-carboxylate  (cytosol)

aminopropanol phosphate biosynthesis II
1. L-2-amino-3-oxobutanoate decarboxylation (spontaneous) (rxn02666_c0)
   H+ + L-2-Amino-acetoacetate -> CO2 + Aminoacetone  (cytosol)

Transport, Vacuolar
1. CO2 transporter via diffusion (rxn05467_c0)
   CO2 [extracellular space] <-> CO2 [cytosol]

L-lysine degradation VII
1. RXN-8243 (rxn24718_c0)
   H2O2 + 2-Oxo-6-aminocaproate -> H2O + CO2 + 5-Aminopentanoate  (cytosol)

superpathway of (Kdo)2-lipid A biosynthesis
1. D-arabinose-5-phosphate aldose-ketose-isomerase (rxn01117_c0), EC 5.3.1.13
   D-Ribulose5-phosphate -> D-Arabinose5-phosphate  (cytosol)

Riboflavin metabolism
1. ATP:riboflavin 5'-phosphotransferase (rxn00392_c0), EC 2.7.1.26
   ATP + Riboflavin -> FMN + ADP + H+  (cytosol)
2. ATP:FMN adenylyltransferase (rxn00122_c0), EC 2.7.7.2
   ATP + FMN -> PPi + FAD  (cytosol)

Synthesis and degradation of ketone bodies
1. acetyl-CoA:acetoacetyl-CoA C-acetyltransferase (thioester-hydrolysing, carboxymethyl-forming) (rxn01454_c0), EC 4.1.3.5, 2.3.3.10
   H2O + Acetyl-CoA + Acetoacetyl-CoA -> HMG-CoA + CoA + H+  (cytosol)

1,3-propanediol biosynthesis (engineered)
1. D-glucose transport in via proton symport (rxn05573_c0)
   D-Glucose [extracellular space] + H+ [extracellular space] -> D-Glucose [cytosol] + H+ [cytosol]

Fatty Acid Metabolism
1. Fatty acid oxidation (n-C16:1) (rxn10663_c0)
   7 NADH + PPi + AMP + 8 Acetyl-CoA + 2 H+ + 6 FADH2 -> 7 H2O + ATP + 7 NAD + 8 CoA + 6 FAD + hexadecenoate  (cytosol)

Thiamine metabolism
1. ATP:thiamine diphosphotransferase (rxn00440_c0), EC 2.7.6.2
   ATP + Thiamin -> AMP + TPP + H+  (cytosol)